AGORA2 Cutibacterium acnes HL027PA2: Phenylpropanoid biosynthesis
Organism: Cutibacterium acnes HL027PA2
4 reactions and 2 genes.

- Coniferaldehyde + H2O + NADP+ <-> Ferulate + 2 H+ + NADPH in the cytosol. Coniferyl aldehyde:NADP oxidoreductase, encoded by HMPREF9610_RS01175 or WP_002539789.1.
- Coniferaldehyde + H2O + NAD+ <-> Ferulate + 2 H+ + NADH in the cytosol. Coniferyl aldehyde:NAD oxidoreductase, encoded by HMPREF9610_RS01175 or WP_002539789.1.
- H2O + NADP+ + Sinapaldehyde <-> 2 H+ + NADPH + Sinapate in the cytosol. sinapoyl aldehyde:NADP oxidoreductase, encoded by WP_002539789.1 or HMPREF9610_RS01175.
- H2O + NAD+ + Sinapaldehyde <-> 2 H+ + NADH + Sinapate in the cytosol. sinapoyl aldehyde:NAD oxidoreductase, encoded by WP_002539789.1 or HMPREF9610_RS01175.

Genes: HMPREF9610_RS01175, WP_002539789.1